EMBL GEMs Arthrobacter castelli DSM 16402: PHAs Metabolism
Organism: Arthrobacter castelli DSM 16402
6 reactions and 1 gene.
The model file names no subsystems; reactions are grouped by the subsystem or pathway that their identifiers have in BiGG, VMH, KEGG or MetaCyc, so a group may be only a fragment of its pathway.

1. 3 Hydroxyacyl ACPCoA Transacylase
   (R)-3-Hydroxydodecanoyl-[acyl-carrier protein] + Coenzyme A ⇌ Acyl carrier protein + (R)-3-Hydroxydodecanoyl-CoA  (cytosol)

2. 3 Hydroxyacyl ACPCoA Transacylase
   (R)-3-Hydroxytetradecanoyl-[acyl-carrier protein] + Coenzyme A ⇌ Acyl carrier protein + (R)-3-hydroxytetradecanoyl-coa  (cytosol)

3. 3 Hydroxyacyl ACPCoA Transacylase
   (R)-3-Hydroxyoctanoyl-[acyl-carrier protein] + Coenzyme A ⇌ Acyl carrier protein + (R)-Hydroxyoctanoyl-CoA  (cytosol)

4. 3R  3 Hydroxyacyl CoANADP oxidoreductase, EC 1.1.1.36
   3-Oxooctanoyl-CoA + H+ + Nicotinamide adenine dinucleotide phosphate - reduced ⇌ Nicotinamide adenine dinucleotide phosphate + (R)-Hydroxyoctanoyl-CoA  (cytosol)
   Genes: WP_026818480.1

5. 3R  3 Hydroxyacyl CoANADP oxidoreductase, EC 1.1.1.36
   3-Oxotetradecanoyl-CoA + H+ + Nicotinamide adenine dinucleotide phosphate - reduced ⇌ Nicotinamide adenine dinucleotide phosphate + (R)-3-hydroxytetradecanoyl-coa  (cytosol)
   Genes: WP_026818480.1

6. R  Hydroxyacyl CoANADP oxidoreductase
   3-Oxododecanoyl-CoA + H+ + Nicotinamide adenine dinucleotide phosphate - reduced ⇌ Nicotinamide adenine dinucleotide phosphate + (R)-3-Hydroxydodecanoyl-CoA  (cytosol)
   Genes: WP_026818480.1